Pathway: Streptomycin biosynthesis - Dehalococcoides mccartyi BTF08
KEGG pathway dmc00521
Organism: Dehalococcoides mccartyi BTF08 (Prokaryotes > Bacteria > Chloroflexota > Dehalococcoides)
Genes are placed on KEGG's reference pathway by orthology. The organism may not use every step.
Class: Metabolism > Biosynthesis of other secondary metabolites

Reactions
- D-Glucose 1-phosphate => dTDP-glucose. dTTP + D-Glucose 1-phosphate <=> Diphosphate + dTDP-glucose (R02328, EC 2.7.7.24). Catalysed by glucose-1-phosphate thymidylyltransferase: glmU2 (btf_493); UDP-N-acetylglucosamine diphosphorylase / glucose-1-phosphate thymidylyltransferase / UDP-N-acetylgalactosamine diphosphorylase / glucosamine-1-phosphate N-acetyltransferase / galactosamine-1-phosphate N-acetyltransferase: glmU1 (btf_492).
- D-Glucose 6-phosphate <=> 1D-myo-Inositol 3-phosphate (R07324, EC 5.5.1.4). Catalysed by myo-inositol-1-phosphate synthase: ino1 (btf_928).
- D-Glucose => D-Glucose 6-phosphate. ATP + D-Glucose <=> ADP + D-Glucose 6-phosphate (R00299, EC 2.7.1.2). Catalysed by glucokinase: btf_47.
